S89_minglc_871_04-11-2021 (andreas-wagner-uzh/community-assembly-2022), a genome-scale metabolic model of an organism or community that the file does not name: subsystems with one or two reactions
The model file names no subsystems; reactions are grouped by the subsystem or pathway that their identifiers have in BiGG, VMH, KEGG or MetaCyc, so a group may be only a fragment of its pathway.

Spodoptera littoralis pheromone biosynthesis
- NADPH + O2 + H+ + tdcoa <-> 2 H2O + NADP + (11Z)-Tetradecenoyl-CoA in the cytosol. n-tetradecanoyl-CoA,NADPH:O2 oxidoreductase [11-(Z) desaturating], no gene assigned.

Carotenoid biosynthesis
- NADPH + O2 + H+ + Zeaxanthin -> H2O + NADP + Antheraxanthin in the cytosol. zeaxanthin,NADPH:oxygen oxidoreductase, no gene assigned.
- L-Ascorbate + Antheraxanthin -> H2O + Dehydroascorbate + Zeaxanthin in the cytosol. antheraxanthin:ascorbate oxidoreductase, no gene assigned.

Fatty acid elongation
- NADPH + H+ + (2E)-Decenoyl-CoA -> NADP + Decanoyl-CoA in the cytosol. trans-Dec-2-enoyl-CoA reductase, no gene assigned.
- NADPH + H+ + (2E)-Tetradecenoyl-CoA -> NADP + tdcoa in the cytosol. trans-Tetradec-2-enoyl-CoA reductase, no gene assigned.

Chloroalkane and chloroalkene degradation
- 3-Oxopropanoate -> CO2 + Acetaldehyde in the cytosol. rxn04782, no gene assigned.

Toluene degradation
- NADP + 3-Hydroxybenzyl alcohol -> NADPH + H+ + 3-Hydroxybenzaldehyde in the cytosol. 3-Hydroxybenzyl-alcohol:NADP+ oxidoreductase, no gene assigned.
- NADPH + O2 + H+ + m-Cresol -> H2O + NADP + 3-Methylcatechol in the cytosol. 3-Cresol,NADPH:oxogen oxidoreductase (2-hydroxylating), no gene assigned.

mannitol degradation II
- NAD + mnl <-> NADH + H+ + man in the cytosol. mannitol:NAD+ 1-oxidoreductase, no gene assigned.

2'-deoxymugineic acid phytosiderophore biosynthesis
- NAD + 2'-Deoxymugineic acid <-> NADH + H+ + 3''-Deamino-3''-oxonicotianamine in the cytosol. 2'-deoxymugineic acid:NAD+ 3''-oxidoreductase, no gene assigned.

Valine, leucine and isoleucine biosynthesis
- H2O + Pyruvate + Acetyl-CoA -> CoA + D-Citramalate in the cytosol. rxn05109, no gene assigned.

superpathway of ergosterol biosynthesis I
- NADPH + H+ + 2 Farnesyldiphosphate <-> NADP + 2 PPi + Supraene in the cytosol. Squalene synthase, no gene assigned.

Polycyclic aromatic hydrocarbon degradation
- NADH + O2 + H+ + Terephthalate -> NAD + Terephthalate-1,2-cis-dihydrodiol in the cytosol. benzene-1,4-dicarboxylate, NADH:oxygen oxidoreductase, no gene assigned.

Riboflavin metabolism
- O2 + 2 Quinol -> 2 H2O + 2 Chinone in the cytosol. Hydroquinone:oxygen oxidoreductase, no gene assigned.
- CTP + Riboflavin -> fmn + cdp in the cytosol. CTP:riboflavin 5'-phosphotransferase, no gene assigned.

rubber biosynthesis
- ipdp + Farnesyldiphosphate -> PPi + trans,trans,cis-Geranylgeranyl diphosphate in the cytosol. Farnesyl diphosphate:Isopentenyl diphosphate farnesyl transferase, no gene assigned.

Fatty Acid Degradation
- H2O + NAD + Hexadecanal <-> NADH + H+ + hdca in the cytosol. Palmitaldehyde:NAD+ oxidoreductase, no gene assigned.

sulfur oxidation II (Fe+3-dependent)
- GSH + S <-> S-Sulfanylglutathione in the cytosol. R08677, no gene assigned.

Tropane, piperidine and pyridine alkaloid biosynthesis
- Benzoyl-CoA + Methyl ecgonine <-> CoA + Cocaine in the cytosol. R08430, no gene assigned.

DDT degradation
- H+ + DDE <-> cl + DDMU in the cytosol. rxn03580, no gene assigned.
- H2O + DDOH -> 4 H+ + DDA in the cytosol. rxn03565, no gene assigned.

Galactose metabolism
- H2O + sucr -> D-Glucose + fru in the cytosol. alpha-D-Glucoside glucohydrolase, no gene assigned.
- H2O + D-Galactono-1,4-lactone <-> galctn-D in the cytosol. D-Galactono-1,4-lactone hydroxyacylhydrolase, no gene assigned.

Dioxin degradation
- NADH + O2 + H+ + SALC -> H2O + NAD + CO2 + Catechol in the cytosol. salicylate,NADH:oxygen oxidoreductase (1-hydroxylating,, no gene assigned.

Cyanoamino acid metabolism
- NADPH + O2 + H+ + L-Tyrosine -> H2O + NADP + N-Hydroxy-L-tyrosine in the cytosol. L-Tyrosine,NADPH:oxygen oxidoreductase (N-hydroxylating), no gene assigned.
- N,N-Dihydroxy-L-tyrosine -> H2O + CO2 + (Z)-4-Hydroxyphenylacetaldehyde-oxime in the cytosol. L-tyrosine,NADPH:oxygen oxidoreductase (N-hydroxylating), no gene assigned.

Biosynthesis of siderophore group nonribosomal peptides
- ichor -> Pyruvate + SALC in the cytosol. rxn04454, no gene assigned.

Isoflavonoid biosynthesis
- NADPH + O2 + H+ + Naringenin -> H2O + NADP + 2-Hydroxy-2,3-dihydrogenistein in the cytosol. naringenin,NADPH:oxygen oxidoreductase (isoflavanone-forming), no gene assigned.

adenosylcobalamin biosynthesis II (aerobic)
- S-Adenosyl-L-methionine + UroporphyrinogenIII <-> S-Adenosyl-homocysteine + Precorrin 1 in the cytosol. S-adenosyl-L-methionine:uroporphyrinogen-III C-methyltransferase, no gene assigned.
- S-Adenosyl-L-methionine + Precorrin 1 <-> S-Adenosyl-homocysteine + dscl in the cytosol. S-adenosyl-L-methionine:precorrin-1 C-methyltransferase, no gene assigned.

L-proline biosynthesis II (from arginine)
- H2O + citr-L <-> CO2 + NH3 + Ornithine in the cytosol. L-Citrulline N5-carbamoyldihydrolase, no gene assigned.

Carbon fixation in photosynthetic organisms
- Glycerone-phosphate + D-Erythrose4-phosphate -> s17bp in the cytosol. Sedoheptulose 1,7-bisphosphate D-glyceraldehyde-3-phosphate-lyase, no gene assigned.

Biotin metabolism
- CoA + Biotinyl-5-AMP -> AMP + Biotinyl-CoA in the cytosol. Biotinyl-5'-AMP:CoA ligase (AMP-forming), no gene assigned.

Biosynthesis of unsaturated fatty acids
- H2O + Arachidonyl-CoA -> CoA + Arachidonate in the cytosol. rxn11718, no gene assigned.
- Malonyl-CoA + Palmitoyl-CoA -> CoA + CO2 + 3oodcoa in the cytosol. rxn07572, no gene assigned.

L-idonate degradation
- NAD + glcn <-> NADH + H+ + 5dglcn in the cytosol. D-Gluconate:NAD+ 5-oxidoreductase, no gene assigned.

1,2-propanediol biosynthesis from lactate (engineered)
- NADPH + H+ + Lactaldehyde -> NADP + 1,2-Propanediol in the cytosol. Propane-1,2-diol:NAD+ 1-oxidoreductase, no gene assigned.

4-hydroxyphenylacetate degradation
- H2O + 2-Oxohept-3-enedioate -> 4-Hydroxy-2-ketopimelate in the cytosol. rxn02882, no gene assigned.

tetrahydropteridine recycling
- NADP + thptdn <-> NADPH + H+ + dhptdn in the cytosol. 5,6,7,8-tetrahydropteridine:NADPH+ oxidoreductase, no gene assigned.

Glycerophospholipid metabolism
- etha <-> NH3 + Acetaldehyde in the cytosol. Ethanolamine ammonia-lyase, no gene assigned.

Selenocompound metabolism
- H2O + Selenocystathionine -> NH3 + Pyruvate + Selenohomocysteine in the cytosol. Selenocystathionine L-homocysteine-lyase (deaminating), no gene assigned.

Citrate cycle (TCA cycle)
- NAD + icit <-> NADH + CO2 + 2-Oxoglutarate + H+ in the cytosol. Isocitrate:NAD+ oxidoreductase (decarboxylating), no gene assigned.

rosmarinic acid biosynthesis I
- NAD + (R)-3-(4-Hydroxyphenyl)lactate <-> NADH + H+ + p-hydroxyphenylpyruvate in the cytosol. (R)-3-(4-hydroxyphenyl)lactate:NAD+ 2-oxidoreductase, no gene assigned.

mannitol biosynthesis
- NADP + mnl1p <-> NADPH + H+ + man6p in the cytosol. D-mannitol-1-phosphate:NADP+ 6-oxidoreductase, no gene assigned.

Nicotinate and nicotinamide metabolism
- NAD + L-Aspartate -> NADH + H+ + iasp in the cytosol. L-aspartate:NAD+ oxidoreductase (deaminating), no gene assigned.
- H2O + H+ + Nicotinamide ribonucleotide -> Phosphate + N-Ribosylnicotinamide in the cytosol. Nicotinamide ribonucleotide phosphohydrolase, no gene assigned.

Carbon fixation pathways in prokaryotes
- Succinyl-CoA + L-Malate <-> Succinate + Malyl-CoA in the cytosol. rxn00286, no gene assigned.
- NAD + Succinate <-> NADH + H+ + fum in the cytosol. succinate:NAD+ oxidoreductase, no gene assigned.

oxalate biosynthesis
- H2O + Oxaloacetate <-> Acetate + oxa in the cytosol. Oxaloacetate acetylhydrolase, no gene assigned.

Caprolactam degradation
- 6-Oxohexanoate <-> H2O + Cyclohexan-1,2-dione in the cytosol. rxn03456, no gene assigned.

Chlorocyclohexane and chlorobenzene degradation
- 3-Chloro-cis,cis-muconate -> 2-Chloro-5-oxo-2,5-dihydrofuran-2-acetate in the cytosol. 2-Chloro-2,5-dihydro-5-oxofuran-2-acetate lyase (decyclizing), no gene assigned.

propene degradation
- 2-(R)-Hydroxypropyl-CoM <-> CoM + (R)-1,2-Epoxypropane in the cytosol. (R)-2-hydroxypropyl-CoM:2-mercaptoethanesulfonate lyase, no gene assigned.

glycine betaine biosynthesis IV (from glycine)
- S-Adenosyl-L-methionine + sarcs <-> S-Adenosyl-homocysteine + Dimethylglycine in the cytosol. S-adenosyl-L-methionine:sarcosine N-methyltransferase, no gene assigned.

unsaturated, even numbered fatty acid beta-oxidation
- H2O + b2coa <-> 3-Hydroxybutanoyl-CoA in the cytosol. rxn03874, no gene assigned.

ophiobolin F biosynthesis
- ipdp + Geranylgeranyl diphosphate -> PPi + pendp in the cytosol. GGTT, no gene assigned.

Styrene degradation
- Acetate + Lactoyl-CoA -> Acetyl-CoA + lac-L in the cytosol. rxn03798, no gene assigned.

Taurine and hypotaurine metabolism
- Pyruvate + taur <-> L-Alanine + Sulfoacetaldehyde in the cytosol. taurine:pyruvate aminotransferase, no gene assigned.

catechol degradation to beta-ketoadipate
- Muconolactone <-> cis,cis-Muconate in the cytosol. 2,5-Dihydro-5-oxofuran-2-acetate lyase (decyclizing), no gene assigned.

D-arabinose degradation II
- D-Arabinose <-> D-Ribulose in the cytosol. D-Arabinose ketol-isomerase, no gene assigned.

Phenylalanine, tyrosine and tryptophan biosynthesis
- NAD + skm <-> NADH + H+ + 3dhsk in the cytosol. shikimate:NAD+ 3-oxidoreductase, no gene assigned.
- NH3 + chor -> H2O + Pyruvate + anth in the cytosol. Chorismate pyruvate-lyase (amino-accepting), no gene assigned.

L-tryptophan degradation VIII (to tryptophol)
- L-Tryptophan + phpyr <-> L-Phenylalanine + Indolepyruvate in the cytosol. L-Tryptophan:phenylpyruvate aminotransferase, no gene assigned.

superpathway of hexitol degradation (bacteria)
- NAD + mnl1p <-> NADH + H+ + 6-O-phosphonato-beta-D-fructofuranose in the cytosol. D-Mannitol-1-phosphate:NAD+ 5-oxidoreductase, no gene assigned.

D-Alanine metabolism
- 2-Oxoglutarate + D-Alanine <-> Pyruvate + glu-D in the cytosol. D-Alanine:2-oxoglutarate aminotransferase, no gene assigned.

L-methionine degradation II
- L-Methionine <-> MTTL + 2-Aminobut-2-enoate in the cytosol. L-methionine methanethiol-lyase, no gene assigned.

patulin biosynthesis
- 6-Methylsalicylate <-> CO2 + m-Cresol in the cytosol. 6-Methylsalicylate carboxy-lyase, no gene assigned.

phytyl diphosphate biosynthesis
- NADPH + H+ + Tetrahydrogeranylgeranyl diphosphate <-> NADP + Phytyl diphosphate in the cytosol. phytyl-diphosphate:NADP+ oxidoreductase, no gene assigned.

4-chlorocatechol degradation
- 3-Chloro-cis,cis-muconate <-> Cl- + 4-Carboxymethylenebut-2-en-4-olide in the cytosol. rxn06910, no gene assigned.